AGORA2 Staphylococcus aureus ST228 15532: Aminosugar metabolism
Organism: Staphylococcus aureus ST228 15532
13 reactions and 16 genes.

1. N-Acetylneuraminate lyase, EC 4.1.3.3
   N-acetylneuraminate => N-acetyl-D-mannosamine + Pyruvate  (cytosol)
   Genes: Staphylococcus_aureus_ST228_15532__.RAST.CDS.283

2. N-Acetyl-D-Mannosamine Kinase, EC 2.7.1.60
   N-acetyl-D-mannosamine + ATP => N-acetyl-D-mannosamine 6-phosphate(2-) + ADP + proton  (cytosol)
   Genes: Staphylococcus_aureus_ST228_15532__.RAST.CDS.284

3. N-acetylmannosamine 6-phosphate epimerase, EC 5.1.3.9
   N-acetyl-D-mannosamine 6-phosphate(2-) <=> N-acetyl-D-glucosamine 6-phosphate(2-)  (cytosol)
   Genes: Staphylococcus_aureus_ST228_15532__.RAST.CDS.286

4. N-Acetylglucosamine-6-Phosphate Deacetylase, EC 3.5.1.25
   N-acetyl-D-glucosamine 6-phosphate(2-) + Water => Acetate + D-Glucosamine 6-phosphate  (cytosol)
   Genes: Staphylococcus_aureus_ST228_15532__.RAST.CDS.653

5. Glucosamine-6-Phosphate Deaminase, EC 3.5.99.6
   D-Glucosamine 6-phosphate + Water => D-Fructose 6-phosphate + Ammonium  (cytosol)
   Genes: Staphylococcus_aureus_ST228_15532__.RAST.CDS.523

6. Glutamine-Fructose-6-Phosphate Transaminase, EC 2.6.1.16
   D-Fructose 6-phosphate + L-glutamine => D-Glucosamine 6-phosphate + L-glutamate  (cytosol)
   Genes: 1075078.3.1992.peg

7. UDP-N-acetyl-D-glucosamine 2-epimerase (Hydrolysis), EC 3.2.1.183, 5.1.3.14, 5.1.3.7
   Water + UDP-N-acetyl-alpha-D-glucosamine(2-) <=> N-acetyl-D-mannosamine + proton + UDP  (cytosol)
   Genes: Staphylococcus_aureus_ST228_15532__.RAST.CDS.125 or Staphylococcus_aureus_ST228_15532__.RAST.CDS.1955 or Staphylococcus_aureus_ST228_15532__.RAST.CDS.134

8. UDP-N-Acetylglucosamine Diphosphorylase, EC 2.7.7.23
   N-Acetyl-D-glucosamine 1-phosphate + proton + UTP => Diphosphate + UDP-N-acetyl-alpha-D-glucosamine(2-)  (cytosol)
   Genes: 1075078.3.446_5_4.peg

9. UDP-N-acetylglucosamine 2-epimerase, EC 5.1.3.14
   UDP-N-acetyl-alpha-D-glucosamine(2-) <=> UDP-N-acetyl-D-mannosamine  (cytosol)
   Genes: Staphylococcus_aureus_ST228_15532__.RAST.CDS.134 or Staphylococcus_aureus_ST228_15532__.RAST.CDS.1955 or Staphylococcus_aureus_ST228_15532__.RAST.CDS.125

10. beta-1,4-N-acetylmannosaminyltransferase, EC 2.4.1.187
   UDP-N-acetyl-D-mannosamine + Undecaprenyl diphospho N-acetyl-glucosamine <=> N-Acetyl-beta-D-mannosaminyl-1,4-N-acetyl-D- glucosaminyldiphosphoundecaprenol + proton + UDP  (cytosol)
   Genes: Staphylococcus_aureus_ST228_15532__.RAST.CDS.588

11. UDP-N-acetyl-D-mannosamine oxidoreductase, EC 1.1.1.336
   Water + 2 Nicotinamide adenine dinucleotide + UDP-N-acetyl-D-mannosamine => 3 proton + 2 Nicotinamide adenine dinucleotide - reduced + UDP-N-acetyl-D-mannosaminouronate  (cytosol)
   Genes: Staphylococcus_aureus_ST228_15532__.RAST.CDS.133

12. UDP-N-Acetylglucosamine 4-Epimerase, EC 5.1.3.7
   UDP-N-acetyl-alpha-D-glucosamine(2-) <=> UDP-N-acetyl-D-galactosamine(2-)  (cytosol)
   Genes: Staphylococcus_aureus_ST228_15532__.RAST.CDS.98 or Staphylococcus_aureus_ST228_15532__.RAST.CDS.132

13. UDP-N-acetylglucosamine 1-carboxyvinyltransferase (EC 2.5.1.7)
   Phosphoenolpyruvate + UDP-N-acetyl-alpha-D-glucosamine(2-) <=> hydrogenphosphate + UDP-N-acetyl-3-O-(1-carboxyvinyl)-D-glucosamine  (cytosol)
   Genes: Staphylococcus_aureus_ST228_15532__.RAST.CDS.1968 or Staphylococcus_aureus_ST228_15532__.RAST.CDS.1944

Genes: Staphylococcus_aureus_ST228_15532__.RAST.CDS.283, Staphylococcus_aureus_ST228_15532__.RAST.CDS.653, Staphylococcus_aureus_ST228_15532__.RAST.CDS.286, Staphylococcus_aureus_ST228_15532__.RAST.CDS.284, Staphylococcus_aureus_ST228_15532__.RAST.CDS.523, 1075078.3.1992.peg, Staphylococcus_aureus_ST228_15532__.RAST.CDS.588, Staphylococcus_aureus_ST228_15532__.RAST.CDS.133, Staphylococcus_aureus_ST228_15532__.RAST.CDS.134, Staphylococcus_aureus_ST228_15532__.RAST.CDS.1955, Staphylococcus_aureus_ST228_15532__.RAST.CDS.125, Staphylococcus_aureus_ST228_15532__.RAST.CDS.98, Staphylococcus_aureus_ST228_15532__.RAST.CDS.132, Staphylococcus_aureus_ST228_15532__.RAST.CDS.1968, Staphylococcus_aureus_ST228_15532__.RAST.CDS.1944, 1075078.3.446_5_4.peg